Murein Recycling in Acidaminobacter hydrogenoformans DSM 2784
Subsystem of EMBL GEMs Acidaminobacter hydrogenoformans DSM 2784, a genome-scale metabolic model of Acidaminobacter hydrogenoformans DSM 2784. It holds 9 reactions and 9 genes.
The model file names no subsystems; reactions are grouped by the subsystem or pathway that their identifiers have in BiGG, VMH, KEGG or MetaCyc, so a group may be only a fragment of its pathway.

reaction | equation | compartment | EC | gene rule | PMID
D-alanine-D-alanine dipeptidase | D-Alanyl-D-alanine + H2O => 2 D-Alanine | cytosol | 3.4.13.22 | WP_092589426.1 | -
Murein lytic transglycosylase (murein4p4p) (periplasm) | Two linked disacharide tetrapeptide murein units (uncrosslinked, middle of chain) => 2 N-Acetyl-D-glucosamine(anhydrous)N-Acetylmuramyl-tetrapeptide | periplasm | - | WP_092588952.1 | -
N-Acetyl-D-glucosamine(anhydrous)N-Acetylmuramyl-tetrapeptide amidase (periplasm) | N-Acetyl-D-glucosamine(anhydrous)N-Acetylmuramyl-tetrapeptide + H2O => L-alanine-D-glutamate-meso-2,6-diaminoheptanedioate-D-alanine + N-Acetyl-D-glucosamine(anhydrous)N-Acetylmuramic acid | periplasm | - | WP_092590926.1 | -
Tetrapeptide L,D-carboxypeptidase (periplasm) | L-alanine-D-glutamate-meso-2,6-diaminoheptanedioate-D-alanine + H2O => L-alanine-D-glutamate-meso-2,6-diaminoheptanedioate + D-Alanine | periplasm | - | - | -
Tripeptide (LalaDgluMdap) transport via ABC system (periplasm) | ATP [cytosol] + H2O [cytosol] + L-alanine-D-glutamate-meso-2,6-diaminoheptanedioate [periplasm] => L-alanine-D-glutamate-meso-2,6-diaminoheptanedioate [cytosol] + ADP [cytosol] + H+ [cytosol] + Phosphate [cytosol] | several | - | WP_092588868.1 and WP_092590183.1 and WP_092590223.1 and WP_092592203.1 and WP_092592205.1 | -
L-alanyl-gamma-D-glutamyl-meso-diaminopimelate hydrolase | L-alanine-D-glutamate-meso-2,6-diaminoheptanedioate + H2O => Meso-2,6-Diaminoheptanedioate + L-alanine-D-glutamate | cytosol | - | - | -
L-alanyl-gamma-glutamate epimerase | L-alanine-D-glutamate <=> L-alanine-L-glutamate | cytosol | 5.1.1.20 | - | -
L-alanyl-gamma-L-glutamate peptidase | L-alanine-L-glutamate + H2O => L-Alanine + L-Glutamate | cytosol | 3.4.13.18 | WP_092589689.1 | -
UDP-N-acetylmuramate:L-alanyl-gamma-D-glutamyl-meso-diaminopimelate ligase | L-alanine-D-glutamate-meso-2,6-diaminoheptanedioate + ATP + UDP-N-acetylmuramate => ADP + H+ + Phosphate + UDP-N-acetylmuramoyl-L-alanyl-D-gamma-glutamyl-meso-2,6-diaminopimelate | cytosol | - | - | -